Reactions with no subsystem in Thermacetogenium phaeum DSM 12270 (part 2 of 2)
Subsystem of KBase model GCF_000305935.1, a genome-scale metabolic model of Thermacetogenium phaeum DSM 12270. It holds 194 reactions and 135 genes.

87. 15-methyl-3-hydroxy-hexa-decanoyl-ACP hydro-lyase, EC 4.2.1.0
   15-methyl-3-hydroxy-hexa-decanoyl-ACP → H2O + 15-methyl-trans-hexa-dec-2-enoyl-ACP  (cytosol)

88. 15-methyl-trans-hexa-dec-2-enoyl-ACP:NADP+ oxidoreductase (A-specific), EC 1.3.1.0
   NADPH + H+ + 15-methyl-trans-hexa-dec-2-enoyl-ACP → NADP + 15-methyl-hexa-decanoyl-ACP  (cytosol)

89. 4-methyl-3-oxo-pentanoyl-ACP:NADP+ oxidoreductase, EC 1.1.1.0
   NADPH + H+ + 4-methyl-3-oxo-pentanoyl-ACP ⇌ NADP + 4-methyl-3-hydroxy-pentanoyl-ACP  (cytosol)
   Genes: TPH_RS06880 and TPH_RS13115

90. 4-methyl-3-oxo-hexanoyl-ACP:NADP+ oxidoreductase, EC 1.1.1.0
   NADPH + H+ + 4-methyl-3-oxo-hexanoyl-ACP ⇌ NADP + 4-methyl-3-hydroxy-hexanoyl-ACP  (cytosol)
   Genes: TPH_RS06880 and TPH_RS13115

91. 4-methyl-3-hydroxy-hexanoyl-ACP hydro-lyase, EC 4.2.1.0
   4-methyl-3-hydroxy-hexanoyl-ACP → H2O + 4-methyl-trans-hex-2-enoyl-ACP  (cytosol)

92. 4-methyl-trans-hex-2-enoyl-ACP:NADP+ oxidoreductase (A-specific), EC 1.3.1.0
   NADPH + H+ + 4-methyl-trans-hex-2-enoyl-ACP → NADP + 4-methyl-hexanoyl-ACP  (cytosol)

93. 4-methyl-hexanoyl-ACP:malonyl-[acyl-carrier-protein] C-acyltransferase (decarboxylating), EC 2.3.1.0
   Malonyl-acyl-carrierprotein- + 4-methyl-hexanoyl-ACP → CO2 + ACP + 6-methyl-3-oxo-octanoyl-ACP  (cytosol)
   Genes: TPH_RS06895 and TPH_RS06875

94. 6-methyl-3-oxo-octanoyl-ACP:NADP+ oxidoreductase, EC 1.1.1.0
   NADPH + H+ + 6-methyl-3-oxo-octanoyl-ACP ⇌ NADP + 6-methyl-3-hydroxy-octanoyl-ACP  (cytosol)
   Genes: TPH_RS06880 and TPH_RS13115

95. 6-methyl-3-hydroxy-octanoyl-ACP hydro-lyase, EC 4.2.1.0
   6-methyl-3-hydroxy-octanoyl-ACP → H2O + 6-methyl-trans-oct-2-enoyl-ACP  (cytosol)

96. 6-methyl-trans-oct-2-enoyl-ACP:NAD+ oxidoreductase (A-specific), EC 1.3.1.0
   NADH + H+ + 6-methyl-trans-oct-2-enoyl-ACP → NAD + 6-methyl-octanoyl-ACP  (cytosol)

97. 6-methyl-octanoyl-ACP:malonyl-[acyl-carrier-protein] C-acyltransferase (decarboxylating), EC 2.3.1.0
   Malonyl-acyl-carrierprotein- + 6-methyl-octanoyl-ACP → CO2 + ACP + 8-methyl-3-oxo-decanoyl-ACP  (cytosol)
   Genes: TPH_RS06895 and TPH_RS06875

98. 8-methyl-3-oxo-decanoyl-ACP:NADP+ oxidoreductase, EC 1.1.1.0
   NADPH + H+ + 8-methyl-3-oxo-decanoyl-ACP ⇌ NADP + 8-methyl-3-hydroxy-decanoyl-ACP  (cytosol)
   Genes: TPH_RS06880 and TPH_RS13115

99. 8-methyl-3-hydroxy-decanoyl-ACP hydro-lyase, EC 4.2.1.0
   8-methyl-3-hydroxy-decanoyl-ACP → H2O + 8-methyl-trans-dec-2-enoyl-ACP  (cytosol)

100. 8-methyl-trans-dec-2-enoyl-ACP:NAD+ oxidoreductase (A-specific), EC 1.3.1.0
   NADH + H+ + 8-methyl-trans-dec-2-enoyl-ACP → NAD + 8-methyl-decanoyl-ACP  (cytosol)

101. 8-methyl-decanoyl-ACP:malonyl-[acyl-carrier-protein] C-acyltransferase (decarboxylating), EC 2.3.1.0
   Malonyl-acyl-carrierprotein- + 8-methyl-decanoyl-ACP → CO2 + ACP + 10-methyl-3-oxo-dodecanoyl-ACP  (cytosol)
   Genes: TPH_RS06895 and TPH_RS06875

102. 10-methyl-3-oxo-dodecanoyl-ACP:NADP+ oxidoreductase, EC 1.1.1.0
   NADPH + H+ + 10-methyl-3-oxo-dodecanoyl-ACP ⇌ NADP + 10-methyl-3-hydroxy-dodecanoyl-ACP  (cytosol)
   Genes: TPH_RS13115 and TPH_RS06880

103. 10-methyl-3-hydroxy-dodecanoyl-ACP hydro-lyase, EC 4.2.1.0
   10-methyl-3-hydroxy-dodecanoyl-ACP → H2O + 10-methyl-trans-dodec-2-enoyl-ACP  (cytosol)

104. 10-methyl-trans-dodec-2-enoyl-ACP:NADP+ oxidoreductase (A-specific), EC 1.3.1.0
   NADPH + H+ + 10-methyl-trans-dodec-2-enoyl-ACP → NADP + 10-methyl-dodecanoyl-ACP  (cytosol)

105. 10-methyl-dodecanoyl-ACP:malonyl-[acyl-carrier-protein] C-acyltransferase (decarboxylating), EC 2.3.1.0
   Malonyl-acyl-carrierprotein- + 10-methyl-dodecanoyl-ACP → CO2 + ACP + 12-methyl-3-oxo-tetra-decanoyl-ACP  (cytosol)
   Genes: TPH_RS06895 and TPH_RS06875

106. 12-methyl-3-oxo-tetra-decanoyl-ACP:NADP+ oxidoreductase, EC 1.1.1.0
   NADPH + H+ + 12-methyl-3-oxo-tetra-decanoyl-ACP ⇌ NADP + 12-methyl-3-hydroxy-tetra-decanoyl-ACP  (cytosol)
   Genes: TPH_RS13115 and TPH_RS06880

107. 12-methyl-3-hydroxy-tetra-decanoyl-ACP hydro-lyase, EC 4.2.1.0
   12-methyl-3-hydroxy-tetra-decanoyl-ACP → H2O + 12-methyl-trans-tetra-dec-2-enoyl-ACP  (cytosol)

108. 12-methyl-trans-tetra-dec-2-enoyl-ACP:NAD+ oxidoreductase (A-specific), EC 1.3.1.0
   NADH + H+ + 12-methyl-trans-tetra-dec-2-enoyl-ACP → NAD + 12-methyl-tetra-decanoyl-ACP  (cytosol)

109. 12-methyl-tetra-decanoyl-ACP:malonyl-[acyl-carrier-protein] C-acyltransferase (decarboxylating), EC 2.3.1.0
   Malonyl-acyl-carrierprotein- + 12-methyl-tetra-decanoyl-ACP → CO2 + ACP + 14-methyl-3-oxo-hexa-decanoyl-ACP  (cytosol)
   Genes: TPH_RS06895 and TPH_RS06875

110. 14-methyl-3-oxo-hexa-decanoyl-ACP:NADP+ oxidoreductase, EC 1.1.1.0
   NADPH + H+ + 14-methyl-3-oxo-hexa-decanoyl-ACP ⇌ NADP + 14-methyl-3-hydroxy-hexa-decanoyl-ACP  (cytosol)
   Genes: TPH_RS13115 and TPH_RS06880

111. 14-methyl-3-hydroxy-hexa-decanoyl-ACP hydro-lyase, EC 4.2.1.0
   14-methyl-3-hydroxy-hexa-decanoyl-ACP → H2O + 14-methyl-trans-hexa-dec-2-enoyl-ACP  (cytosol)

112. 14-methyl-trans-hexa-dec-2-enoyl-ACP:NADP+ oxidoreductase (A-specific), EC 1.3.1.0
   NADPH + H+ + 14-methyl-trans-hexa-dec-2-enoyl-ACP → NADP + 14-methyl-hexa-decanoyl-ACP  (cytosol)

113. citrate hydroxymutase, EC 4.2.1.3
   Citrate ⇌ Isocitrate  (cytosol)
   Genes: TPH_RS04515
   KEGG R01324

114. (S,S)-Butane-2,3-diol:NAD+ oxidoreductase
   NAD + (S,S)-2,3-Butanediol ⇌ NADH + H+ + (S)-Acetoin  (cytosol)
   Genes: TPH_RS09770

115. DNA replication
   → DNA replication  (cytosol)
   Genes: TPH_RS05365 and TPH_RS00065 and TPH_RS13990 and TPH_RS14260 and TPH_RS07935 and TPH_RS02955 and TPH_RS07150 and TPH_RS04460 and TPH_RS00005 and TPH_RS07515 and TPH_RS14370 and TPH_RS08270 and TPH_RS05080 and TPH_RS04465 and TPH_RS04680 and TPH_RS00365 and TPH_RS07940 and TPH_RS00025

116. aminopeptidase, EC 3.4.13.18
   H2O + gly-asp-L ⇌ Glycine + L-Aspartate  (cytosol)
   Genes: TPH_RS12715 or TPH_RS08230

117. Gly-Phe aminopeptidase, EC 3.4.11.2
   H2O + Gly-Phe ⇌ Glycine + L-Phenylalanine  (cytosol)
   Genes: TPH_RS12715 or TPH_RS08230

118. aminopeptidase, EC 3.4.13.18
   H2O + L-alanylglycine ⇌ Glycine + L-Alanine  (cytosol)
   Genes: TPH_RS12715 or TPH_RS08230

119. Gly-Try aminopeptidase, EC 3.4.11.2
   H2O + Gly-Tyr ⇌ Glycine + L-Tyrosine  (cytosol)
   Genes: TPH_RS12715 or TPH_RS08230

120. aminopeptidase, EC 3.4.13.18
   H2O + Gly-Gln ⇌ Glycine + L-Glutamine  (cytosol)
   Genes: TPH_RS12715 or TPH_RS08230

121. Gly-Cys aminopeptidase, EC 3.4.11.2
   H2O + Gly-Cys ⇌ Glycine + L-Cysteine  (cytosol)
   Genes: TPH_RS12715 or TPH_RS08230

122. methionyl aminopeptidase
   H2O + gly-glu-L ⇌ L-Glutamate + Glycine  (cytosol)
   Genes: TPH_RS12715 or TPH_RS08230

123. 10-Formyltetrahydrofolate:L-glutamate ligase (ADP-forming), EC 6.3.2.12, 6.3.2.17
   ATP + L-Glutamate + 10-Formyltetrahydrofolate → ADP + Phosphate + H+ + 10-Formyl-THF-L-glutamate  (cytosol)
   Genes: TPH_RS02995
   KEGG R01654

124. methionyl aminopeptidase
   H2O + ala-L-glu-L ⇌ L-Glutamate + L-Alanine  (cytosol)
   Genes: TPH_RS12715 or TPH_RS08230

125. 4-Hydroxy-L-glutamate:2-oxoglutarate aminotransferase, EC 2.6.1.23
   2-Oxoglutarate + 4-Hydroxy-L-glutamate ⇌ L-Glutamate + 4-Hydroxy-2-oxoglutarate  (cytosol)
   Genes: TPH_RS07530
   KEGG R03266

126. methionyl aminopeptidase
   H2O + ala-L-Thr-L ⇌ L-Alanine + L-Threonine  (cytosol)
   Genes: TPH_RS12715 or TPH_RS08230

127. aminopeptidase, EC 3.4.13.18
   H2O + Ala-Gln ⇌ L-Alanine + L-Glutamine  (cytosol)
   Genes: TPH_RS12715 or TPH_RS08230

128. aminopeptidase, EC 3.4.13.18
   H2O + ala-L-asp-L ⇌ L-Alanine + L-Aspartate  (cytosol)
   Genes: TPH_RS12715 or TPH_RS08230

129. aminopeptidase, EC 3.4.13.18
   H2O + Ala-His ⇌ L-Alanine + L-Histidine  (cytosol)
   Genes: TPH_RS12715 or TPH_RS08230

130. methionyl aminopeptidase
   H2O + H+ + met-L-ala-L ⇌ L-Alanine + L-Methionine  (cytosol)
   Genes: TPH_RS12715 or TPH_RS08230

131. aminopeptidase, EC 3.4.13.18
   H2O + Gly-Met ⇌ Glycine + L-Methionine  (cytosol)
   Genes: TPH_RS12715 or TPH_RS08230

132. Gly-Leu aminopeptidase, EC 3.4.11.2
   H2O + Gly-Leu ⇌ Glycine + L-Leucine  (cytosol)
   Genes: TPH_RS12715 or TPH_RS08230

133. methionyl aminopeptidase
   H2O + gly-asn-L ⇌ Glycine + L-Asparagine  (cytosol)
   Genes: TPH_RS12715 or TPH_RS08230

134. 4-methyl-pentanoyl-ACP:malonyl-[acyl-carrier-protein] C-acyltransferase (decarboxylating), EC 2.3.1.0
   Malonyl-acyl-carrierprotein- + 4-methyl-pentanoyl-ACP → CO2 + ACP + 6-methyl-3-oxo-heptanoyl-ACP  (cytosol)
   Genes: TPH_RS06895 and TPH_RS06875

135. 6-methyl-3-oxo-heptanoyl-ACP:NADP+ oxidoreductase, EC 1.1.1.0
   NADPH + H+ + 6-methyl-3-oxo-heptanoyl-ACP ⇌ NADP + 6-methyl-3-hydroxy-heptanoyl-ACP  (cytosol)
   Genes: TPH_RS06880 and TPH_RS13115

136. NAD kinase (dTTP), EC 2.7.1.23
   NAD + TTP ⇌ NADP + H+ + dTDP  (cytosol)
   Genes: TPH_RS10760 and TPH_RS08105

137. palmitoyl-lipoteichoic acid synthesis (n=24), linked, N-acetylglucosamine substituted, EC 2.7.8.-
   24 UDP-N-acetylglucosamine + Palmitoyllipoteichoic acid (n=24), linked, unsubstituted ⇌ 24 UDP + Palmitoyllipoteichoic acid (n=24), linked, N-acetyl-D-glucosamine  (cytosol)
   Genes: TPH_RS01190 and TPH_RS01380

138. methionyl aminopeptidase
   H2O + gly-pro-L → Glycine + L-Proline  (cytosol)
   Genes: TPH_RS12715 or TPH_RS08230

139. FACOAL150(anteiso), EC 6.2.1.3
   ATP + CoA + fa4 → PPi + AMP + fa4coa  (cytosol)
   Genes: TPH_RS09485

140. 6-methyl-heptanoyl-ACP:malonyl-[acyl-carrier-protein] C-acyltransferase (decarboxylating), EC 2.3.1.0
   Malonyl-acyl-carrierprotein- + 6-methyl-heptanoyl-ACP → CO2 + ACP + 8-methyl-3-oxo-nonanoyl-ACP  (cytosol)
   Genes: TPH_RS06895 and TPH_RS06875

141. 8-methyl-3-oxo-nonanoyl-ACP:NADP+ oxidoreductase, EC 1.1.1.0
   NADPH + H+ + 8-methyl-3-oxo-nonanoyl-ACP ⇌ NADP + 8-methyl-3-hydroxy-nonanoyl-ACP  (cytosol)
   Genes: TPH_RS06880 and TPH_RS13115

142. anteisopentadecanoyl-lipoteichoic acid synthesis (n=24), linked, N-acetylglucosamine substituted, EC 2.7.8.-
   24 UDP-N-acetylglucosamine + Anteisopentadecanoyllipoteichoic acid (n=24), linked, unsubstituted ⇌ 24 UDP + Anteisopentadecanoyllipoteichoic acid (n=24), linked, N-acetyl-D-glucosamine  (cytosol)
   Genes: TPH_RS01190 and TPH_RS01380

143. NCAIR synthetase and NCAIR mutase
   ATP + H2CO3 + AIR → ADP + Phosphate + H+ + 5'-Phosphoribosyl-4-carboxy-5-aminoimidazole  (cytosol)
   Genes: TPH_RS04225

144. 4-amino-5-hydroxymethyl-2-methylpyrimidine synthetase
   H2O + AIR ⇌ 0.5 O2 + Phosphate + H+ + Glycolaldehyde + Toxopyrimidine  (cytosol)
   Genes: TPH_RS11060 and TPH_RS08870 and TPH_RS11065

145. Acetyl-CoA:carbon-dioxide ligase (ADP-forming), EC 6.4.1.2
   Acetyl-CoA + Carboxybiotin-carboxyl-carrier protein → Malonyl-CoA + Holo-[carboxylase]  (cytosol)
   Genes: TPH_RS06860 and TPH_RS06865
   KEGG R04386

146. guanylate kinase (GMP:dATP)
   H+ + dATP + GMP ⇌ GDP + dADP  (cytosol)
   Genes: TPH_RS07170

147. RNA transcription
   → RNA transcription  (cytosol)
   Genes: TPH_RS05070 and TPH_RS02960 and TPH_RS05650 and TPH_RS00125 and TPH_RS12680 and TPH_RS05135 and TPH_RS12855 and TPH_RS11345 and TPH_RS04785

148. aminopeptidase, EC 3.4.13.18
   H2O + Ala-Leu → L-Alanine + L-Leucine  (cytosol)
   Genes: TPH_RS12715 or TPH_RS08230

149. FACOAL170(anteiso), EC 6.2.1.3
   ATP + CoA + fa12 → PPi + AMP + fa12coa  (cytosol)
   Genes: TPH_RS09485

150. Protein biosynthesis
   → Protein biosynthesis  (cytosol)
   Genes: TPH_RS07945 and TPH_RS06700 and TPH_RS10525 and TPH_RS12800 and TPH_RS09090 and TPH_RS12660 and TPH_RS12915 and TPH_RS02920 and TPH_RS13835 and TPH_RS10720 and TPH_RS12790 and TPH_RS14235 and TPH_RS02495 and TPH_RS12750 and TPH_RS13680 and TPH_RS12825 and TPH_RS00400 and TPH_RS06680 and TPH_RS12795 and TPH_RS08435 and TPH_RS12665 and TPH_RS05140 and TPH_RS00370 and TPH_RS06695 and TPH_RS12815 and TPH_RS05580 and TPH_RS00090 and TPH_RS06475 and TPH_RS12810 and TPH_RS12675 and TPH_RS00360 and TPH_RS13315 and TPH_RS04500 and TPH_RS06685 and TPH_RS12685 and TPH_RS12745 and TPH_RS12920 and TPH_RS06280 and TPH_RS12805 and TPH_RS05120 and TPH_RS04495 and TPH_RS12730 and TPH_RS12775 and TPH_RS02505 and TPH_RS12780 and TPH_RS12735 and TPH_RS12910 and TPH_RS08780 and TPH_RS12840 and TPH_RS12785 and TPH_RS10600 and TPH_RS10730 and TPH_RS12695 and TPH_RS04490 and TPH_RS06275 and TPH_RS12845 and TPH_RS12690 and TPH_RS12760 and TPH_RS02915 and TPH_RS12740 and TPH_RS12985 and TPH_RS12770 and TPH_RS05690 and TPH_RS07140 and TPH_RS05050 and TPH_RS12820 and TPH_RS04970 and TPH_RS12755 and TPH_RS12765 and TPH_RS12700 and TPH_RS11320 and TPH_RS12940

151. 12-methyl-tridecanoyl-ACP:malonyl-[acyl-carrier-protein] C-acyltransferase (decarboxylating), EC 2.3.1.0
   Malonyl-acyl-carrierprotein- + 12-methyl-tridecanoyl-ACP → CO2 + ACP + 14-methyl-3-oxo-pentadecanoyl-ACP  (cytosol)
   Genes: TPH_RS06895 and TPH_RS06875

152. 14-methyl-3-oxo-pentadecanoyl-ACP:NADP+ oxidoreductase, EC 1.1.1.0
   NADPH + H+ + 14-methyl-3-oxo-pentadecanoyl-ACP ⇌ NADP + 14-methyl-3-hydroxy-pentadecanoyl-ACP  (cytosol)
   Genes: TPH_RS06880 and TPH_RS13115

153. 2-Acetolactate methylmutase, EC 5.4.99.3
   ALCTT ⇌ 2-Oxo-3-hydroxyisovalerate  (cytosol)
   Genes: TPH_RS09865
   KEGG R03052

154. 3-Oxooctodecanoyl-ACP:malonyl-[acyl-carrier-protein] C-acyltransferase (decarboxylating), EC 2.3.1.0
   hexadecanoyl-acp + Malonyl-acyl-carrierprotein- → CO2 + ACP + 3-Oxooctodecanoyl-ACP  (cytosol)
   Genes: TPH_RS06895 and TPH_RS06875

155. 3-Hydroxyoctodecanoyl-ACP:NADP+ oxidoreductase, EC 1.1.1.0
   NADPH + H+ + 3-Oxooctodecanoyl-ACP ⇌ NADP + 3-Hydroxyoctodecanoyl-ACP  (cytosol)
   Genes: TPH_RS06880 and TPH_RS13115

156. isopentadecanoyl-lipoteichoic acid synthesis (n=24), linked, N-acetylglucosamine substituted, EC 2.7.8.-
   24 UDP-N-acetylglucosamine + Isopentadecanoyllipoteichoic acid (n=24), linked, unsubstituted ⇌ 24 UDP + Isopentadecanoyllipoteichoic acid (n=24), linked, N-acetyl-D-glucosamine  (cytosol)
   Genes: TPH_RS01190 and TPH_RS01380

157. rxn04132
   H2O + 5-Hydroxyisourate → CO2 + H+ + (R)-Allantoin  (cytosol)
   KEGG R06063

158. FACOAL140(ISO), EC 6.2.1.3
   ATP + CoA + fa1 → PPi + AMP + fa1coa  (cytosol)
   Genes: TPH_RS09485

159. glycerol-3-phosphate: acyl-coa acyltransferase (16:0), EC 2.3.1.15
   H+ + Glycerol-3-phosphate + Palmitoyl-CoA → CoA + 1-hexadecanoyl-sn-glycerol 3-phosphate  (cytosol)
   Genes: TPH_RS05060 and TPH_RS04030 and TPH_RS07780

160. palmitoyl-1-acylglycerol-3-phosphate O-acyltransferase, EC 2.3.1.51
   Palmitoyl-CoA + 1-hexadecanoyl-sn-glycerol 3-phosphate → CoA + 1,2-dihexadecanoyl-sn-glycerol 3-phosphate  (cytosol)
   Genes: TPH_RS07835

161. FACOAL170(ISO), EC 6.2.1.3
   ATP + CoA + fa11 → PPi + AMP + fa11coa  (cytosol)
   Genes: TPH_RS09485

162. D-glucose-6-phosphate aldose-ketose-isomerase, EC 5.3.1.9
   D-glucose-6-phosphate ⇌ D-fructose-6-phosphate  (cytosol)
   Genes: TPH_RS03375
   KEGG R00771

163. FACOAL150(ISO), EC 6.2.1.3
   ATP + CoA + fa3 → PPi + AMP + fa3coa  (cytosol)
   Genes: TPH_RS09485

164. Dihydrolipoamide:NAD+ oxidoreductase, EC 1.8.1.4
   NAD + Dihydrolipoamide ⇌ NADH + H+ + Lipoamide  (cytosol)
   Genes: TPH_RS08555
   KEGG R01698

165. isohexadecanoyl-lipoteichoic acid synthesis (n=24), linked, N-acetylglucosamine substituted, EC 2.7.8.-
   24 UDP-N-acetylglucosamine + Isohexadecanoyllipoteichoic acid (n=24), linked, unsubstituted ⇌ 24 UDP + Isohexadecanoyllipoteichoic acid (n=24), linked, N-acetyl-D-glucosamine  (cytosol)
   Genes: TPH_RS01190 and TPH_RS01380

166. rxn04133
   H2O + 5-Hydroxyisourate → CO2 + H+ + Allantoin  (cytosol)
   KEGG R06064

167. Acetamide amidohydrolase, EC 3.5.1.4
   H2O + Acetamide → NH3 + Acetate  (cytosol)
   Genes: TPH_RS03235
   KEGG R00321

168. 8-methyl-nonanoyl-ACP:malonyl-[acyl-carrier-protein] C-acyltransferase (decarboxylating), EC 2.3.1.0
   Malonyl-acyl-carrierprotein- + 8-methyl-nonanoyl-ACP → CO2 + ACP + 10-methyl-3-oxo-undecanoyl-ACP  (cytosol)
   Genes: TPH_RS06895 and TPH_RS06875

169. 10-methyl-3-oxo-undecanoyl-ACP:NADP+ oxidoreductase, EC 1.1.1.0
   NADPH + H+ + 10-methyl-3-oxo-undecanoyl-ACP ⇌ NADP + 10-methyl-3-hydroxy-undecanoyl-ACP  (cytosol)
   Genes: TPH_RS13115 and TPH_RS06880

170. hydrogen peroxide reductase (thioredoxin), EC 1.11.1.-
   H2O2 + trdrd → 2 H2O + trdox  (cytosol)
   Genes: TPH_RS08625

171. myristoyl-lipoteichoic acid synthesis (n=24), linked, N-acetylglucosamine substituted, EC 2.7.8.-
   24 UDP-N-acetylglucosamine + Myristoyllipoteichoic acid (n=24), linked, unsubstituted ⇌ 24 UDP + Myristoyllipoteichoic acid (n=24), linked, N-acetyl-D-glucosamine  (cytosol)
   Genes: TPH_RS01190 and TPH_RS01380

172. isotetradecanoyl-lipoteichoic acid synthesis (n=24), linked, N-acetylglucosamine substituted, EC 2.7.8.-
   24 UDP-N-acetylglucosamine + Isotetradecanoyllipoteichoic acid (n=24), linked, unsubstituted ⇌ 24 UDP + Isotetradecanoyllipoteichoic acid (n=24), linked, N-acetyl-D-glucosamine  (cytosol)
   Genes: TPH_RS01190 and TPH_RS01380

173. 10-methyl-undecanoyl-ACP:malonyl-[acyl-carrier-protein] C-acyltransferase (decarboxylating), EC 2.3.1.0
   Malonyl-acyl-carrierprotein- + 10-methyl-undecanoyl-ACP → CO2 + ACP + 12-methyl-3-oxo-tridecanoyl-ACP  (cytosol)
   Genes: TPH_RS06895 and TPH_RS06875

174. 12-methyl-3-oxo-tridecanoyl-ACP:NADP+ oxidoreductase, EC 1.1.1.0
   NADPH + H+ + 12-methyl-3-oxo-tridecanoyl-ACP ⇌ NADP + 12-methyl-3-hydroxy-tridecanoyl-ACP  (cytosol)
   Genes: TPH_RS06880 and TPH_RS13115

175. Adenosine 3',5'-bisphosphate 3'-phosphohydrolase, EC 3.1.3.7
   H2O + Adenosine 3-5-bisphosphate → Phosphate + AMP  (cytosol)
   KEGG R00188

176. rxn12008, EC 2.5.1.-
   Isopentenyldiphosphate + all-trans-Heptaprenyl diphosphate → PPi + H+ + Farnesylfarnesylgeraniol  (cytosol)
   KEGG R05611

177. stearoyl-UDP-glucosyltransferase (monoglucosyl)
   UDP-glucose + 1,2-Diacyl-sn-glycerol dioctadecanoyl → UDP + Monoglucosyl-1,2 distearoylglycerol  (cytosol)

178. stearoyl-UDP-glucosyltransferase (diglucosyl)
   UDP-glucose + Monoglucosyl-1,2 distearoylglycerol → UDP + Diglucosyl-1,2 distearoylglycerol  (cytosol)

179. stearoyl-lipoteichoic acid synthesis (n=24), linked, unsubstituted, EC 2.7.8.12
   24 CDPglycerol + Diglucosyl-1,2 distearoylglycerol → 24 CMP + 24 H+ + Stearoyllipoteichoic acid (n=24), linked, unsubstituted  (cytosol)

180. stearoyl-lipoteichoic acid synthesis (n=24), linked, N-acetylglucosamine substituted, EC 2.7.8.-
   24 UDP-N-acetylglucosamine + Stearoyllipoteichoic acid (n=24), linked, unsubstituted ⇌ 24 UDP + Stearoyllipoteichoic acid (n=24), linked, N-acetyl-D-glucosamine  (cytosol)
   Genes: TPH_RS01190 and TPH_RS01380

181. stearoyl-lipoteichoic acid synthesis (n=24), unlinked, D-alanine substituted
   24 ATP + 24 D-Alanine + Stearoyllipoteichoic acid (n=24), linked, unsubstituted → 24 PPi + 24 AMP + 48 H+ + Stearoyllipoteichoic acid (n=24), linked, D-alanine substituted  (cytosol)

182. stearoyl-lipoteichoic acid synthesis (n=24), linked, glucose substituted, EC 2.4.1.52
   24 UDP-glucose + Stearoyllipoteichoic acid (n=24), linked, unsubstituted → 24 UDP + Stearoyllipoteichoic acid (n=24), linked, glucose substituted  (cytosol)

183. 2-octaprenylphenol hydroxylase
   O2 + 2 2-Octaprenylphenol → 2 2-Octaprenyl-6-hydroxyphenol  (cytosol)

184. menaquinone biosynthesis protein-related, EC 2.5.1.64, 4.1.1.71, 4.1.3.-
   2-Oxoglutarate + H+ + Isochorismate → CO2 + Pyruvate + SHCHC  (cytosol)

185. 2-Acetolactate pyruvate-lyase (carboxylating), EC 2.2.1.6
   TPP + ALCTT ⇌ Pyruvate + 2-Hydroxyethyl-ThPP  (cytosol)
   Genes: TPH_RS09875 and TPH_RS09870
   KEGG R03050

186. (S)-2-Aceto-2-hydroxybutanoate pyruvate-lyase (carboxylating), EC 2.2.1.6
   2-Oxobutyrate + 2-Hydroxyethyl-ThPP ⇌ TPP + 2-Aceto-2-hydroxybutanoate  (cytosol)
   Genes: TPH_RS09875 and TPH_RS09870
   KEGG R04673

187. S-Adenosyl-L-methionine hydrolase, EC 3.3.1.2
   H+ + 5-Methylthioadenosine + L-Homoserine → H2O + S-Adenosyl-L-methionine  (cytosol)
   KEGG R00175

188. TECA4S
   H2O + 30 UDP-glucose + 30 UDP-N-acetyl-D-galactosamine → 30 UDP + 30 H+ + 30 UMP + tcam  (cytosol)

189. stearoyl-cardiolipin synthase
   2 Phosphatidylglycerol dioctadecanoyl → Glycerol + Stearoylcardiolipin (B. subtilis)  (cytosol)

190. CDP-glycerol:poly(glycerophosphate) glycerophosphotransferase, EC 2.7.8.12
   45 CDPglycerol + N-Acetyl-beta-D-mannosaminyl-1,4-N-acetyl-D- glucosaminyldiphosphoundecaprenol → 45 CMP + 45 H+ + Prenol-45n teichoic acid  (cytosol)

191. D-alanine-poly(phosphoribitol) ligase, EC 6.1.1.13
   45 ATP + 45 D-Alanine + Prenol-45n teichoic acid → 45 PPi + 45 AMP + 90 H+ + Prenol-45n teichoic acid-alanine substituted  (cytosol)

192. Poly(glycerol-phosphate) alpha-glucosyltransferase, EC 2.4.1.52
   45 UDP-glucose + Prenol-45n teichoic acid → 45 UDP + Prenol-45n teichoic acid-glucose substituted  (cytosol)

193. 4-hydroxy-benzyl-alcohol dehydrogenase
   NAD + 4-Hydroxy-benzylalcohol → NADH + H+ + p-Hydroxybenzaldehyde  (cytosol)

194. 2-octaprenyl-6-methoxyphenol hydroxylase
   O2 + 2-Octaprenyl-6-methoxyphenol → H2O + 2-Octaprenyl-6-methoxy-1,4-benzoquinone  (cytosol)